312175.13 (emmamglass/PATHGENN): Limonene and pinene degradation
Organism: Leptospira interrogans serovar Bataviae
3 reactions and 5 genes.
The model file names no subsystems; reactions are grouped by the subsystem or pathway that their identifiers have in BiGG, VMH, KEGG or MetaCyc, so a group may be only a fragment of its pathway.
Identifiers like lil:LA_1032 are KEGG genes, often of other species, which seem to stand in for this genome's matching genes.

1. cis-2-Methyl-5-isopropylhexa-2,5-dienoyl-CoA hydro-lyase (rxn04274_c), EC 4.2.1.17
   cis-2-Methyl-5-isopropylhexa-2,5-dienoyl-CoA + H2O <=> 3-Hydroxy-2,6-dimethyl-5-methylene-heptanoyl-CoA  (cytosol)
   Genes: lil:LA_1032 or lie:LIF_A2699 or lis:LIL_10573

2. trans-2-Methyl-5-isopropylhexa-2,5-dienoyl-CoA hydro-lyase (rxn04275_c), EC 4.2.1.17
   trans-2-Methyl-5-isopropylhexa-2,5-dienoyl-CoA + H2O <=> 3-Hydroxy-2,6-dimethyl-5-methylene-heptanoyl-CoA  (cytosol)
   Genes: lil:LA_1032 or lie:LIF_A2699 or lis:LIL_10573

3. Aldehyde:NAD+ oxidoreductase (rxn04234_c), EC 1.2.1.3
   Perillaldehyde + H2O + NAD <=> Perillic acid + NADH + 2 H+  (cytosol)
   Genes: sld:T261_0279 or lil:LA_0869